S23_minglc_871_04-11-2021 (andreas-wagner-uzh/community-assembly-2022): Nicotinate and nicotinamide metabolism
Organism: an organism or community that the file does not name
4 reactions.
The model file names no subsystems; reactions are grouped by the subsystem or pathway that their identifiers have in BiGG, VMH, KEGG or MetaCyc, so a group may be only a fragment of its pathway.

1. rxn07773 (R07983)
   H2O + O2 + 2,6-Dihydroxynicotinate <-> CO2 + for + Maleamate  (cytosol)

2. Nicotinamide ribonucleotide phosphohydrolase (R02323)
   H2O + H+ + Nicotinamide ribonucleotide -> Phosphate + N-Ribosylnicotinamide  (cytosol)

3. Deamino-NAD+:ammonia ligase (AMP-forming) (R00189)
   ATP + NH3 + dnad -> NAD + PPi + AMP  (cytosol)

4. Deamido-NAD+:L-glutamine amido-ligase (AMP-forming) (R00257)
   H2O + ATP + L-Glutamine + dnad -> NAD + PPi + AMP + L-Glutamate  (cytosol)